Integrated stress response (ISR) signaling pathway - Actinomyces sp. HMT 175
KEGG pathway achn04156
Organism: Actinomyces sp. HMT 175 (Prokaryotes > Bacteria > Actinomycetota > Actinomyces)
Genes are placed on KEGG's reference pathway by orthology. The organism may not use every step.
Only part of this genome's gene assignments is listed here.
Class: Cellular Processes > Cell growth and death

Genes:
  dnaK (JJJ14_11705): molecular chaperone DnaK [K04043]
  groL (JJJ14_11400): chaperonin GroEL [K04077; EC 5.6.1.7]
